Model Exported from COBRA Toolbox (hongzhonglu/yeast_GEM_multi_omics_analysis): Dipeptidases
Organism: Saccharomyces cerevisiae S288C
10 reactions and 2 genes.

1. Methionine aminopeptidase 2 (MAP 2) (MetAP 2) (EC 3.4.11.18) (Peptidase M)
   H2O + Met-Ala ⇌ L-methionine + L-alanine  (cytoplasm)
   Genes: MAP2 [YBL091C] or MAP1 [YLR244C]
   Note: added after new annotation (PR #142)

2. dipeptidase
   H2O + Gly-Met → L-methionine + L-glycine  (cytoplasm)

3. dipeptidase
   H2O + Ala-Asp → L-aspartate + L-alanine  (cytoplasm)

4. L-alanyl-gamma-L-glutamate peptidase
   H2O + Ala-Glu → L-glutamate + L-alanine  (cytoplasm)

5. cytosol nonspecific dipeptidase
   H2O + Ala-Gln → L-glutamine + L-alanine  (cytoplasm)

6. Cytosol non-specific dipeptidase
   H2O + Ala-His → L-histidine + L-alanine  (cytoplasm)

7. Cytosol non-specific dipeptidase
   H2O + Ala-Thr → L-alanine + L-threonine  (cytoplasm)

8. Cytosol non-specific dipeptidase
   H2O + Gly-Asn → L-asparagine + L-glycine  (cytoplasm)

9. Cytosol non-specific dipeptidase
   H2O + Gly-Gln → L-glutamine + L-glycine  (cytoplasm)

10. cytosol nonspecific dipeptidase
   H2O + Gly-Glu → L-glutamate + L-glycine  (cytoplasm)

Genes: MAP2, MAP1